One subsystem of AGORA2 Enterococcus faecalis SF26630, a genome-scale metabolic model of Enterococcus faecalis SF26630, version 2.01: 14 reactions and 7 genes.

- 2-methylbutanoyl-CoA(4-) + dihydrolipoamide <-> S-(2-Methylbutanoyl)-dihydrolipoamide + CoA in the cytosol. (S)-2-methylbutanoyl-CoA:enzyme N6-(dihydrolipoyl)lysine S-(2-methylbutanoyl)transferase (EC 2.3.1.168), encoded by UCE_RS12010. MetaNetX MNXR80058.
- dihydrolipoamide + Isovaleryl-CoA <-> S-(2-Methylbutanoyl)-dihydrolipoamide + CoA in the cytosol. 3-methylbutanoyl-CoA:enzyme N6-(dihydrolipoyl)lysine (EC 2.3.1.168), encoded by UCE_RS12010. MetaNetX MNXR80105.
- 2-Methyl-1-hydroxybutyl-TPP + lipoamide <-> S-(2-Methylbutanoyl)-dihydrolipoamide + Thiamine diphosphate in the cytosol. LPAMMBT2 (EC 1.2.4.4), encoded by UCE_RS12015 and UCE_RS12020. MetaNetX MNXR80309.
- 3-methyl-2-oxobutanoate + H+ + Thiamine diphosphate -> 2-Methyl-1-hydroxypropyl-TPP + CO2 in the cytosol. Branched-chain alpha-keto acid dehydrogenase, E1 component, beta subunit (EC 1.2.4.4), encoded by UCE_RS12015 and UCE_RS12020. MetaNetX MNXR75110.
- 2-Methyl-1-hydroxypropyl-TPP + lipoamide <-> S-(2-Methylpropanoyl)-dihydrolipoamide + Thiamine diphosphate in the cytosol. LPAMMPT (EC 1.2.4.4), encoded by UCE_RS12020 and UCE_RS12015. MetaNetX MNXR80306.
- dihydrolipoamide + isobutyryl-CoA(4-) <-> S-(2-Methylpropanoyl)-dihydrolipoamide + CoA in the cytosol. 2-methylpropanoyl-coa[c]:enzyme N6-(dihydrolipoyl)lysine (EC 2.3.1.168), encoded by UCE_RS12010. MetaNetX MNXR79575.
- 3-methyl-2-oxopentanoate + H+ + Thiamine diphosphate -> 2-Methyl-1-hydroxybutyl-TPP + CO2 in the cytosol. 3 methyl 2 oxopentanoate decarboxylase (EC 1.2.4.4), encoded by UCE_RS12015 and UCE_RS12020. MetaNetX MNXR80308.
- 4-methyl-2-oxopentanoate + H+ + Thiamine diphosphate -> 3-Methyl-1-hydroxybutyl-TPP + CO2 in the cytosol. 4-methyl-2-oxopentanoate decarboxylase (EC 1.2.4.4), encoded by UCE_RS12015 and UCE_RS12020. MetaNetX MNXR75112.
- 3-Methyl-1-hydroxybutyl-TPP + lipoamide <-> S-(3-Methylbutanoyl)-dihydrolipoamide + Thiamine diphosphate in the cytosol. LPAMMBT (EC 1.2.4.4), encoded by UCE_RS12020 and UCE_RS12015. MetaNetX MNXR80307.
- H+ + Pyruvate + Thiamine diphosphate -> CO2 + Hydroxy ethyl Thiamin diphosphate in the cytosol. pyruvatethiamin diphosphate acetaldehydetransferase (EC 2.2.1.6), encoded by UCE_RS10215 or (UCE_RS10905 and UCE_RS10900). MetaNetX MNXR73600.
- S-Acetyldihydrolipoamide + Thiamine diphosphate -> Hydroxy ethyl Thiamin diphosphate + lipoamide in the cytosol. Lipoamide synthase (EC 1.2.4.1), encoded by UCE_RS10900 and UCE_RS10905. MetaNetX MNXR79609.
- 2-Oxoglutarate + L-isoleucine <-> 3-methyl-2-oxopentanoate + L-glutamate in the cytosol. Isoleucine Transaminase (EC 2.6.1.42), encoded by 1158620.3.1691_18.peg. Rhea 24804; KEGG R02199; MetaNetX MNXR96228.
- 2-Oxoglutarate + L-leucine <-> 4-methyl-2-oxopentanoate + L-glutamate in the cytosol. Leucine Transaminase (EC 2.6.1.42, 2.6.1.6, 2.6.1.67), encoded by 1158620.3.1691_18.peg. Rhea 18324; KEGG R01090; MetaNetX MNXR96229.
- 2-Oxoglutarate + L-valine <-> 3-methyl-2-oxobutanoate + L-glutamate in the cytosol. Valine Transaminase (EC 2.6.1.42, 2.6.1.6), encoded by 1158620.3.1691_18.peg. KEGG R01214; MetaNetX MNXR96230.

Genes: UCE_RS12010, UCE_RS12015, UCE_RS12020, UCE_RS10215, UCE_RS10905, UCE_RS10900, 1158620.3.1691_18.peg

Subsystem: Valine, leucine, and isoleucine metabolism